Phosphonate and phosphinate metabolism - Pseudomonas aeruginosa NCGM2.S1
KEGG pathway pnc00440
Organism: Pseudomonas aeruginosa NCGM2.S1 (Prokaryotes > Bacteria > other Gammaproteobacteria > Pseudomonas)
Derived from the reference map by orthology, which does not show that the pathway is active here.
Class: Metabolism > Metabolism of other amino acids

## Reactions
- Phosphonoacetaldehyde => Acetaldehyde. Phosphonoacetaldehyde + H2O <=> Acetaldehyde + Orthophosphate (R00747, EC 3.11.1.1). Catalysed by phosphonoacetaldehyde hydrolase: phnX (NCGM2_2197).
- Methylphosphonate => alpha-D-Ribose 1-methylphosphonate 5-triphosphate. ATP + Methylphosphonate <=> alpha-D-Ribose 1-methylphosphonate 5-triphosphate + Adenine (R10185, EC 2.7.8.37). Catalysed by alpha-D-ribose 1-methylphosphonate 5-triphosphate synthase subunit PhnL: phnL (NCGM2_4511); alpha-D-ribose 1-methylphosphonate 5-triphosphate synthase subunit PhnI: phnI (NCGM2_4514); alpha-D-ribose 1-methylphosphonate 5-triphosphate synthase subunit PhnH: phnH (NCGM2_4515); alpha-D-ribose 1-methylphosphonate 5-triphosphate synthase subunit PhnG: phnG (NCGM2_4516).
- alpha-D-Ribose 1-methylphosphonate 5-triphosphate => alpha-D-Ribose 1-methylphosphonate 5-phosphate. alpha-D-Ribose 1-methylphosphonate 5-triphosphate + H2O <=> alpha-D-Ribose 1-methylphosphonate 5-phosphate + Diphosphate (R10186, EC 3.6.1.63). Catalysed by alpha-D-ribose 1-methylphosphonate 5-triphosphate diphosphatase: phnM (NCGM2_4510).
- alpha-D-Ribose 1-methylphosphonate 5-phosphate => Methane + alpha-D-Ribose 1,2-cyclic phosphate 5-phosphate. alpha-D-Ribose 1-methylphosphonate 5-phosphate + S-Adenosyl-L-methionine + Reduced acceptor <=> alpha-D-Ribose 1,2-cyclic phosphate 5-phosphate + Methane + L-Methionine + 5'-Deoxyadenosine + Acceptor (R10204, EC 4.7.1.1). Catalysed by alpha-D-ribose 1-methylphosphonate 5-phosphate C-P lyase: phnJ (NCGM2_4513).
- alpha-D-Ribose 1,2-cyclic phosphate 5-phosphate => D-Ribose 1,5-bisphosphate. alpha-D-Ribose 1,2-cyclic phosphate 5-phosphate + H2O <=> D-Ribose 1,5-bisphosphate (R10205, EC 3.1.4.55). Catalysed by phosphoribosyl 1,2-cyclic phosphate phosphodiesterase: phnP (NCGM2_4508).
- 2-Aminoethylphosphonate => Phosphonoacetaldehyde. 2-Aminoethylphosphonate + Pyruvate <=> Phosphonoacetaldehyde + L-Alanine (R04152, EC 2.6.1.37). Catalysed by 2-aminoethylphosphonate-pyruvate transaminase: phnW (NCGM2_2196).
